One subsystem of AGORA2 Helicobacter pylori GAMchJs114i, a genome-scale metabolic model of Helicobacter pylori GAMchJs114i, version 2.01: 5 reactions and 5 genes.
Reactions are grouped by the subsystem they have in other AGORA2 strains.

1. Aminobutyraldehyde Dehydrogenase, EC 1.2.1.-, 1.2.1.19, 1.2.1.3
   4-Aminobutanal + H2O + NAD+ => 4-Aminobutanoate + 2 H+ + NADH  (cytoplasm)
   Genes: WP_001973891.1 or WP_001974131.1 or HMPREF1432_RS09470

2. 4-Aminobutyraldehyde:nad[c]+ oxidoreductase, EC 1.2.1.3
   4-Aminobutanal + H2O + NADP+ <=> 4-Aminobutanoate + 2 H+ + NADPH  (cytoplasm)
   Genes: WP_001973891.1

3. Aspartate 1-Decarboxylase, EC 4.1.1.11, 4.1.1.15
   L-aspartate + H+ => beta-alanine + CO2  (cytoplasm)
   Genes: 1159060.3.714.peg

4. beta-Alanyl-N(pai)-methyl-L-histidine hydrolase
   Anserine + H2O <=> 3-Methylhistidine + beta-alanine  (cytoplasm)
   Genes: HMPREF1432_RS07350

5. Beta-Aminopropion Aldehyde:NAD+ Oxidoreductase
   beta-Aminopropion aldehyde + H2O + NAD+ => beta-alanine + 2 H+ + NADH  (cytoplasm)
   Genes: WP_001973891.1

Subsystem: Beta-alanine metabolism